Cardiolipin Biosynthesis CL(i-16:0/a-17:0/i-18:0/i-20:0) (PW375109)

Organism: Homo sapiens
Category: Metabolic

Description:
Cardiolipin (CL) is an important component of the inner mitochondrial membrane where it constitutes about 20% of the total lipid composition. It is essential for the optimal function of numerous enzymes that are involved in mitochondrial energy metabolism (Wikipedia). Cardiolipin biosynthesis occurs mainly in the mitochondria, but there also exists an alternative synthesis route for CDP-diacylglycerol that takes place in the endoplasmic reticulum. This second route may supplement this pathway. All membrane-localized enzymes are coloured dark green in the image. First, dihydroxyacetone phosphate (or glycerone phosphate) from glycolysis is used by the cytosolic enzyme glycerol-3-phosphate dehydrogenase [NAD(+)] to synthesize sn-glycerol 3-phosphate. Second, the mitochondrial outer membrane enzyme glycerol-3-phosphate acyltransferase esterifies an acyl-group to the sn-1 position of sn-glycerol 3-phosphate to form 1-acyl-sn-glycerol 3-phosphate (lysophosphatidic acid or LPA). Third, the enzyme 1-acyl-sn-glycerol-3-phosphate acyltransferase converts LPA into phosphatidic acid (PA or 1,2-diacyl-sn-glycerol 3-phosphate) by esterifying an acyl-group to the sn-2 position of the glycerol backbone. PA is then transferred to the inner mitochondrial membrane to continue cardiolipin synthesis. Fourth, magnesium-dependent phosphatidate cytidylyltransferase catalyzes the conversion of PA into CDP-diacylglycerol. Fifth, CDP-diacylglycerol--glycerol-3-phosphate 3-phosphatidyltransferase synthesizes phosphatidylglycerophosphate (PGP). Sixth, phosphatidylglycerophosphatase and protein-tyrosine phosphatase dephosphorylates PGP to form phosphatidylglycerol (PG). Last, cardiolipin synthase catalyzes the synthesis of cardiolipin by transferring a phosphatidyl group from a second CDP-diacylglycerol to PG. It requires a divalent metal cation cofactor.

Reactions among these elements:
1. Dihydroxyacetone phosphate + NADH => Glycerol 3-phosphate + NAD; catalyst: Glycerol-3-phosphate dehydrogenase [NAD(+)], cytoplasmic (GPD1)

Proteins:
Glycerol-3-phosphate dehydrogenase [NAD(+)], cytoplasmic (GPD1, P21695); 1-Acyl-sn-glycerol-3-phosphate acyltransferase epsilon (AGPAT5, Q9NUQ2); Phosphatidate cytidylyltransferase 2 (CDS2, O95674); CDP-diacylglycerol--glycerol-3-phosphate 3-phosphatidyltransferase, mitochondrial (PGS1, Q32NB8); Phosphatidylglycerophosphatase and protein-tyrosine phosphatase 1 (PTPMT1, Q8WUK0); Cardiolipin synthase (CRLS1, Q9UJA2); Glycerol-3-phosphate acyltransferase

Genes in the diagram:
GPAM

Metabolites:
Anteisoheptadecanoyl-CoA; CDP-DG(i-16:0/a-17:0); CDP-DG(i-18:0/i-20:0); Coenzyme A; Cytidine monophosphate; Cytidine triphosphate; Dihydroxyacetone phosphate; Glycerol 3-phosphate; Hydrogen Ion; Isohexadecanoyl-CoA; NAD; NADH; PG(16:0/16:0); Phosphate; Pyrophosphate; Water

References:
PMID 16678169, PMID 21173190, PMID 22409430, PMID 16460752